Pathway: Valine, leucine and isoleucine degradation - Campylobacter concisus ATCC 33237
KEGG pathway ccoc00280
Organism: Campylobacter concisus ATCC 33237 (Prokaryotes > Bacteria > Campylobacterota > Campylobacter)
Genes are placed on KEGG's reference pathway by orthology. The organism may not use every step.
Class: Metabolism > Amino acid metabolism

## Reactions
L-Leucine <=> 4-Methyl-2-oxopentanoate. L-Leucine + 2-Oxoglutarate <=> 4-Methyl-2-oxopentanoate + L-Glutamate (R01090, EC 2.6.1.42). Catalysed by branched-chain amino acid aminotransferase: ilvE (CCON33237_0273).
(S)-Methylmalonate semialdehyde => Methylmalonate. (S)-Methylmalonate semialdehyde + NAD+ + H2O <=> Methylmalonate + NADH + H+ (R03869, EC 1.2.1.3). Catalysed by aldehyde dehydrogenase (NAD+): aldB (CCON33237_0809).
L-Valine <=> 3-Methyl-2-oxobutanoic acid. L-Valine + 2-Oxoglutarate <=> 3-Methyl-2-oxobutanoic acid + L-Glutamate (R01214, EC 2.6.1.42). Catalysed by branched-chain amino acid aminotransferase: ilvE.
L-Isoleucine <=> (S)-3-Methyl-2-oxopentanoic acid. L-Isoleucine + 2-Oxoglutarate <=> (S)-3-Methyl-2-oxopentanoic acid + L-Glutamate (R02199, EC 2.6.1.42). Catalysed by branched-chain amino acid aminotransferase: ilvE.
